Glycerophospholipid metabolism in Acinetobacter baumannii MDR-TJ
Subsystem of Path2Models BMID000000142513, a genome-scale metabolic model of Acinetobacter baumannii MDR-TJ. It holds 25 reactions and 16 genes.
The model assigns no subsystems; reactions are grouped by the KEGG pathway of their KEGG reaction, so a group may be only a fragment of its pathway. Arrows are two-way because the pipeline did not curate directions.

1. CDP-diacylglycerol:L-serine 3-phosphatidyltransferase (MNXR58187_i), EC 2.7.8.8
   H(+) + CMP + 3-sn-phosphatidyl-L-serine ⇌ a CDP-diacylglycerol + L-serine  (intracellular)
   Genes: ABTJ_00477

2. CTP:phosphatidate cytidyltransferase (MNXR5890_i), EC 2.7.7.41
   H(+) + diphosphate(3-) + a CDP-diacylglycerol ⇌ H(+) + a 1,2-diacylglycerol-3-phosphate + CTP(3-)  (intracellular)
   Genes: ABTJ_01615

3. acyl-CoA:1-acyl-sn-glycerol-3-phosphate 2-O-acyltransferase (MNXR7806_i), EC 2.3.1.51
   a 1,2-diacylglycerol-3-phosphate + CoA ⇌ 1-acyl-sn-glycerol 3-phosphate + acyl-CoA  (intracellular)
   Genes: ABTJ_00507

4. acyl-CoA:sn-glycerol-3-phosphate 1-O-acyltransferase (MNXR6027_i), EC 2.3.1.15
   CoA + 1-acyl-sn-glycerol 3-phosphate ⇌ acyl-CoA + sn-glycerol 3-phosphate(2-)  (intracellular)
   Genes: ABTJ_00400

5. Phosphatidylglycerol cholinephosphohydrolase (MNXR59313_i), EC 3.1.4.3
   H2O + sn-glycerol 3-phosphate(2-) ⇌ H(+) + 1,2-diacyl-sn-glycerol + sn-glycerol 3-phosphate(2-)  (intracellular)
   Genes: ABTJ_01495 or ABTJ_03771

6. ATP:1,2-diacylglycerol 3-phosphotransferase (MNXR1417_i), EC 2.7.1.107
   H(+) + a 1,2-diacylglycerol-3-phosphate + ADP ⇌ ATP + 1,2-diacyl-sn-glycerol  (intracellular)
   Genes: ABTJ_00806

7. Phosphatidylcholine cholinephosphohydrolase (MNXR26277_i), EC 3.1.4.3
   H(+) + choline phosphate + 1,2-diacyl-sn-glycerol ⇌ a 1,2-diacyl-sn-glycero-3-phosphocholine + H2O  (intracellular)
   Genes: ABTJ_01495 or ABTJ_03771

8. Phosphatidylcholine 1-acylhydrolase (MNXR56256_i), EC 3.1.1.32
   H(+) + 2-acylglycerophosphocholine + fatty acid anion ⇌ H(+) + a 1,2-diacyl-sn-glycero-3-phosphocholine + H2O  (intracellular)
   Genes: ABTJ_01679

9. Phosphatidylcholine 2-acylhydrolase (MNXR59236_i), EC 3.1.1.4
   H(+) + fatty acid anion + 1-acylglycerophosphocholine ⇌ H(+) + a 1,2-diacyl-sn-glycero-3-phosphocholine + H2O  (intracellular)
   Genes: ABTJ_01679

10. Phosphatidylethanolamine ethanolaminephosphohydrolase (MNXR56065_i), EC 3.1.4.3
   H2O + sn-glycero-3-phosphoethanolamine zwitterion ⇌ phosphoethanolamine + 1,2-diacyl-sn-glycerol  (intracellular)
   Genes: ABTJ_01495 or ABTJ_03771

11. 1,2-diacyl-sn-glycerol 3-phosphate phosphohydrolase (MNXR4097_i), EC 3.1.3.4, 3.1.3.81
   1,2-diacyl-sn-glycerol + phosphate ⇌ a 1,2-diacylglycerol-3-phosphate + H2O  (intracellular)
   Genes: ABTJ_00806

12. CTP:1,2-diacyl-sn-glycerol 3-phosphotransferase (MNXR61271_i), EC 2.7.1.174
   H(+) + a 1,2-diacylglycerol-3-phosphate + CDP ⇌ 1,2-diacyl-sn-glycerol + CTP(3-)  (intracellular)
   Genes: ABTJ_00806

13. sn-Glycero-3-phosphoethanolamine glycerophosphohydrolase (MNXR2803_i), EC 3.1.4.2, 3.1.4.46
   H2O + sn-glycero-3-phosphoethanolamine zwitterion ⇌ H(+) + ethanolamine + sn-glycerol 3-phosphate(2-)  (intracellular)
   Genes: ABTJ_00578

14. ethanolamine ammonia-lyase (acetaldehyde-forming) (MNXR1921_i), EC 4.3.1.7
   NH4(+) + acetaldehyde ⇌ ethanolamine  (intracellular)
   Genes: ABTJ_01439 or ABTJ_01440

15. L-1-phosphatidylethanolamine:L-serine phosphatidyltransferase (MNXR57369_i), EC 2.7.8.29
   ethanolamine + 3-sn-phosphatidyl-L-serine ⇌ sn-glycero-3-phosphoethanolamine zwitterion + L-serine  (intracellular)
   Genes: ABTJ_00099

16. Phosphatidylethanolamine 2-acylhydrolase (MNXR56216_i), EC 3.1.1.4
   H2O + sn-glycero-3-phosphoethanolamine zwitterion ⇌ H(+) + fatty acid anion + 1-acyl-sn-glycero-3-phosphoethanolamine  (intracellular)
   Genes: ABTJ_01679

17. Phosphatidylserine 1-acylhydrolase (MNXR59587_i), EC 3.1.1.32
   H2O + 3-sn-phosphatidyl-L-serine ⇌ 2-acyl-sn-glycero-3-phosphoserine + fatty acid anion  (intracellular)
   Genes: ABTJ_01679

18. Phosphatidylethanolamine 1-acylhydrolase (MNXR56235_i), EC 3.1.1.32
   H2O + sn-glycero-3-phosphoethanolamine zwitterion ⇌ H(+) + fatty acid anion + 2-acyl-sn-glycero-3-phosphoethanolamine  (intracellular)
   Genes: ABTJ_01679

19. Phsophatidyl-L-serine carboxy-lyase (MNXR56304_i), EC 4.1.1.65
   H(+) + 3-sn-phosphatidyl-L-serine ⇌ CO(2) + sn-glycero-3-phosphoethanolamine zwitterion  (intracellular)
   Genes: ABTJ_00099

20. sn-Glycerol-3-phosphate:NAD+ 2-oxidoreductase (MNXR2438_i), EC 1.1.1.261, 1.1.1.8, 1.1.1.94
   H(+) + NADH(2-) + glycerone phosphate ⇌ sn-glycerol 3-phosphate(2-) + NAD(+)  (intracellular)
   Genes: ABTJ_01260

21. sn-Glycerol-3-phosphate:NADP+ 2-oxidoreductase (MNXR2439_i), EC 1.1.1.261, 1.1.1.94
   H(+) + NADPH + glycerone phosphate ⇌ NADP(+) + sn-glycerol 3-phosphate(2-)  (intracellular)
   Genes: ABTJ_01260

22. sn-Glycerol-3-phosphate:(acceptor) 2-oxidoreductase (MNXR55514_i), EC 1.1.5.3, 1.1.99.5
   H(+) + sn-glycerol 3-phosphate(2-) + FAD ⇌ H(+) + FADH2 + glycerone phosphate  (intracellular)
   Genes: ABTJ_00799

23. Phosphatidylglycerophosphate phosphohydrolase (MNXR56093_i), EC 3.1.3.27
   H2O + 3-(3-sn-phosphatidyl)-sn-glycerol 1-phosphate ⇌ sn-glycerol 3-phosphate(2-) + phosphate  (intracellular)
   Genes: ABTJ_00087

24. sn-Glycero-3-phosphocholine glycerophosphohydrolase (MNXR2802_i), EC 3.1.4.2, 3.1.4.46
   H2O + L-alpha-glycerophosphocholine ⇌ H(+) + sn-glycerol 3-phosphate(2-) + choline  (intracellular)
   Genes: ABTJ_00578

25. CDP-diacylglycerol:sn-glycerol-3-phosphate 3-phosphatidyltransferase (MNXR1099_i), EC 2.7.8.5
   H(+) + CMP + 3-(3-sn-phosphatidyl)-sn-glycerol 1-phosphate ⇌ a CDP-diacylglycerol + sn-glycerol 3-phosphate(2-)  (intracellular)
   Genes: ABTJ_03462

Genes: ABTJ_00477, ABTJ_00507, ABTJ_00400, ABTJ_00806, ABTJ_01495, ABTJ_03771, ABTJ_01679, ABTJ_00578, ABTJ_01260, ABTJ_00799, ABTJ_01439, ABTJ_01440, ABTJ_00087, ABTJ_01615, ABTJ_00099, ABTJ_03462